One subsystem of iECBD_1354 (pascalaldo/bigg_models_data), a genome-scale metabolic model of an organism or community that the file does not name: 226 reactions and 178 genes (part 1 of 2).

1. acyl-carrier protein synthase, EC 2.7.8.7
   CoA + apoprotein => Adenosine 3',5'-bisphosphate + H+ + acyl carrier protein  (cytosol)
   Genes: ECBD_0266 or ECBD_1118

2. 4-amino-4-deoxychorismate synthase, EC 2.6.1.85
   L-Glutamine + chorismate => 4-amino-4-deoxychorismate + L-Glutamate  (cytosol)
   Genes: ECBD_0388 and ECBD_1830

3. 4-aminobenzoate synthase, EC 4.1.3.38
   4-amino-4-deoxychorismate => 4-Aminobenzoate + Pyruvate + H+  (cytosol)
   Genes: ECBD_2505

4. dihydropteroate synthase, EC 2.5.1.15
   4-Aminobenzoate + 6-hydroxymethyl-dihydropterin pyrophosphate => Diphosphate + Dihydropteroate  (cytosol)
   Genes: ECBD_0565

5. dihydrofolate synthase, EC 6.3.2.12, 6.3.2.17
   ATP + Dihydropteroate + L-Glutamate => ADP + 7,8-Dihydrofolate + Phosphate + H+  (cytosol)
   Genes: ECBD_1344

6. dihydrofolate reductase, EC 1.5.1.3
   NADPH + 7,8-Dihydrofolate + H+ <=> NADP+ + 5,6,7,8-Tetrahydrofolate  (cytosol)
   Genes: ECBD_2040 or ECBD_3567

7. 1-deoxy-D-xylulose 5-phosphate synthase, EC 2.2.1.7
   Glyceraldehyde 3-phosphate + Pyruvate + H+ => CO2 + 1-deoxy-D-xylulose 5-phosphate  (cytosol)
   Genes: ECBD_3241

8. 1-deoxy-D-xylulose reductoisomerase, EC 1.1.1.267
   NADPH + H+ + 1-deoxy-D-xylulose 5-phosphate => NADP+ + 2-C-methyl-D-erythritol 4-phosphate  (cytosol)
   Genes: ECBD_3446

9. 2-C-methyl-D-erythritol 4-phosphate cytidylyltransferase, EC 2.7.7.60
   CTP + 2-C-methyl-D-erythritol 4-phosphate + H+ => 4-(cytidine 5'-diphospho)-2-C-methyl-D-erythritol + Diphosphate  (cytosol)
   Genes: ECBD_0977

10. 4-(cytidine 5'-diphospho)-2-C-methyl-D-erythritol kinase, EC 2.7.1.148
   4-(cytidine 5'-diphospho)-2-C-methyl-D-erythritol + ATP => ADP + 2-phospho-4-(cytidine 5'-diphospho)-2-C-methyl-D-erythritol + H+  (cytosol)
   Genes: ECBD_2413

11. 2-C-methyl-D-erythritol 2,4-cyclodiphosphate synthase, EC 4.6.1.12
   2-phospho-4-(cytidine 5'-diphospho)-2-C-methyl-D-erythritol => 2-C-methyl-D-erythritol 2,4-cyclodiphosphate + CMP  (cytosol)
   Genes: ECBD_0978

12. 2C-methyl-D-erythritol 2,4 cyclodiphosphate dehydratase
   H+ + 2-C-methyl-D-erythritol 2,4-cyclodiphosphate + 2 Flavodoxin reduced => 1-hydroxy-2-methyl-2-(E)-butenyl 4-diphosphate + H2O + 2 flavodoxin semi oxidized  (cytosol)
   Genes: (ECBD_0842 and ECBD_1171) or (ECBD_2977 and ECBD_1171)

13. 1-hydroxy-2-methyl-2-(E)-butenyl 4-diphosphate reductase (dmpp), EC 1.17.1.2
   1-hydroxy-2-methyl-2-(E)-butenyl 4-diphosphate + NADH + H+ => NAD+ + H2O + Dimethylallyl diphosphate  (cytosol)
   Genes: ECBD_3587

14. dimethylallyltranstransferase, EC 2.5.1.1
   Isopentenyl diphosphate + Dimethylallyl diphosphate => Geranyl diphosphate + Diphosphate  (cytosol)
   Genes: ECBD_3240

15. geranyltranstransferase, EC 2.5.1.10
   Geranyl diphosphate + Isopentenyl diphosphate => Farnesyl diphosphate + Diphosphate  (cytosol)
   Genes: ECBD_3240

16. Heme O synthase, EC 2.5.1.-
   Protoheme + Farnesyl diphosphate + H2O => Heme O + Diphosphate  (cytosol)
   Genes: ECBD_3230

17. Octaprenyl pyrophosphate synthase, EC 2.5.1.90
   Farnesyl diphosphate + 5 Isopentenyl diphosphate => all-trans-Octaprenyl diphosphate + 5 Diphosphate  (cytosol)
   Genes: ECBD_0555

18. 1,4-dihydroxy-2-naphthoate octaprenyltransferase, EC 2.5.1.74
   all-trans-Octaprenyl diphosphate + H+ + 1,4-Dihydroxy-2-naphthoate => CO2 + 2-Demethylmenaquinol 8 + Diphosphate  (cytosol)
   Genes: ECBD_4094

19. S-adenosylmethione:2-demthylmenaquinole methyltransferase (menaquinone 8), EC 2.1.1.163
   S-Adenosyl-L-methionine + 2-Demethylmenaquinol 8 => Menaquinol 8 + S-Adenosyl-L-homocysteine + H+  (cytosol)
   Genes: ECBD_4190

20. Hydroxybenzoate octaprenyltransferase, EC 2.5.1.39
   all-trans-Octaprenyl diphosphate + 4-Hydroxybenzoate => 3-Octaprenyl-4-hydroxybenzoate + Diphosphate  (cytosol)
   Genes: ECBD_3993

21. Octaprenyl-hydroxybenzoate decarboxylase, EC 4.1.1.98
   3-Octaprenyl-4-hydroxybenzoate + H+ => 2-Octaprenylphenol + CO2  (cytosol)
   Genes: ECBD_4182 and ECBD_1348

22. 2-Octaprenylphenol hydroxylase
   2-Octaprenylphenol + 0.5 O2 => 2-Octaprenyl-6-hydroxyphenol  (cytosol)
   Genes: ECBD_4188

23. 2-octaprenyl-6-hydroxyphenol methylase, EC 2.1.1.222
   2-Octaprenyl-6-hydroxyphenol + S-Adenosyl-L-methionine => 2-Octaprenyl-6-methoxyphenol + S-Adenosyl-L-homocysteine + H+  (cytosol)
   Genes: ECBD_1428

24. 2-octaprenyl-6-methoxyphenol hydroxylase
   0.5 O2 + 2-Octaprenyl-6-methoxyphenol => 2-Octaprenyl-6-methoxy-1,4-benzoquinol  (cytosol)
   Genes: ECBD_0830

25. 2-Octaprenyl-6-methoxy-benzoquinol methylase, EC 2.1.1.201
   2-Octaprenyl-6-methoxy-1,4-benzoquinol + S-Adenosyl-L-methionine => 2-Octaprenyl-3-methyl-6-methoxy- 1,4-benzoquinol + S-Adenosyl-L-homocysteine + H+  (cytosol)
   Genes: ECBD_4190

26. 2-Octaprenyl-3-methyl-6-methoxy-1,4-benzoquinol hydroxylase
   2-Octaprenyl-3-methyl-6-methoxy- 1,4-benzoquinol + 0.5 O2 => 2-Octaprenyl-3-methyl-5-hydroxy-6-methoxy-1,4-benzoquinol  (cytosol)
   Genes: ECBD_2989

27. 3-Dimethylubiquinonol 3-methyltransferase, EC 2.1.1.64
   2-Octaprenyl-3-methyl-5-hydroxy-6-methoxy-1,4-benzoquinol + S-Adenosyl-L-methionine => Ubiquinol-8 + S-Adenosyl-L-homocysteine + H+  (cytosol)
   Genes: ECBD_1428

28. 2-Octaprenyl-3-methyl-6-methoxy-1,4-benzoquinol hydroxylase (anaerobic)
   2 ATP + NAD+ + 3 H2O + 2-Octaprenyl-3-methyl-6-methoxy- 1,4-benzoquinol => 2 ADP + 2 Phosphate + 2-Octaprenyl-3-methyl-5-hydroxy-6-methoxy-1,4-benzoquinol + NADH + 3 H+  (cytosol)

29. 2-octaprenyl-6-methoxyphenol hydroxylase (anaerobic)
   NAD+ + 2 ATP + 3 H2O + 2-Octaprenyl-6-methoxyphenol => 2-Octaprenyl-6-methoxy-1,4-benzoquinol + 2 ADP + 2 Phosphate + 3 H+ + NADH  (cytosol)

30. 2-Octaprenylphenol hydroxylase (anaerobic)
   NAD+ + 2-Octaprenylphenol + 3 H2O + 2 ATP => 2-Octaprenyl-6-hydroxyphenol + 2 ADP + 2 Phosphate + NADH + 3 H+  (cytosol)

31. Undecaprenyl diphosphate synthase, EC 2.5.1, 2.5.1.31, 2.5.1.
   Farnesyl diphosphate + 8 Isopentenyl diphosphate => Undecaprenyl diphosphate + 8 Diphosphate  (cytosol)
   Genes: ECBD_3445

32. isopentenyl-diphosphate D-isomerase, EC 5.3.3.2
   Isopentenyl diphosphate <=> Dimethylallyl diphosphate  (cytosol)
   Genes: ECBD_0848

33. 1-hydroxy-2-methyl-2-(E)-butenyl 4-diphosphate reductase (ipdp), EC 1.17.1.2
   1-hydroxy-2-methyl-2-(E)-butenyl 4-diphosphate + NADH + H+ => NAD+ + Isopentenyl diphosphate + H2O  (cytosol)
   Genes: ECBD_3587

34. 2C methyl D erythritol 2 4 cyclodiphosphate dehydratase
   2-C-methyl-D-erythritol 2,4-cyclodiphosphate + NADH => 1-hydroxy-2-methyl-2-(E)-butenyl 4-diphosphate + NAD+ + H2O  (cytosol)
   Genes: ECBD_1171

35. Pyridoxine 5'-phosphate synthase
   NAD+ + O-Phospho-4-hydroxy-L-threonine + 1-deoxy-D-xylulose 5-phosphate => Pyridoxine 5'-phosphate + Phosphate + CO2 + 2 H2O + NADH + H+  (cytosol)
   Genes: ECBD_3563 and ECBD_1117

36. pyridoxine 5'-phosphate oxidase (anaerboic
   NAD+ + Pyridoxine 5'-phosphate => NADH + H+ + Pyridoxal 5'-phosphate  (cytosol)

37. D-alanine transaminase
   D-Alanine + Pyridoxal 5'-phosphate => Pyridoxamine 5'-phosphate + Pyruvate  (cytosol)
   Genes: ECBD_1133 or ECBD_2724

38. hypothetical enyme, EC 3.1.3.74
   Pyridoxamine 5'-phosphate + H2O => Pyridoxamine + Phosphate  (cytosol)

39. pyridoxamine kinase, EC 2.7.1.35
   Pyridoxamine + ATP => ADP + Pyridoxamine 5'-phosphate + H+  (cytosol)
   Genes: ECBD_1263

40. pyridoxamine 5'-phosphate oxidase, EC 1.4.3.5
   Pyridoxamine 5'-phosphate + H2O + O2 => Ammonium + Hydrogen peroxide + Pyridoxal 5'-phosphate  (cytosol)
   Genes: ECBD_2005

41. alanine transaminase
   L-Alanine + Pyridoxal 5'-phosphate => Pyridoxamine 5'-phosphate + Pyruvate  (cytosol)
   Genes: ECBD_2724 or ECBD_1133

42. Pyridoxal 5-phosphate phosphatase, EC 3.1.3.74
   H2O + Pyridoxal 5'-phosphate => Phosphate + Pyridoxal  (cytosol)
   Genes: ECBD_3209 or ECBD_4212

43. pyridoxal kinase, EC 2.7.1.35
   ATP + Pyridoxal => ADP + H+ + Pyridoxal 5'-phosphate  (cytosol)
   Genes: ECBD_2007 or ECBD_1263

44. pyridoxine 5'-phosphate oxidase, EC 1.4.3.5
   Pyridoxine 5'-phosphate + O2 => Hydrogen peroxide + Pyridoxal 5'-phosphate  (cytosol)
   Genes: ECBD_2005

45. Pyridoxine 5 phosphate phosphatase, EC 3.1.3.74
   Pyridoxine 5'-phosphate + H2O => Phosphate + Pyridoxine  (cytosol)

46. pyridoxine kinase, EC 2.7.1.35
   Pyridoxine + ATP => ADP + Pyridoxine 5'-phosphate + H+  (cytosol)
   Genes: ECBD_1263

47. thiazole phosphate synthesis
   NADPH + ATP + IscS with bound sulfur + 1-deoxy-D-xylulose 5-phosphate + H+ + dehydroglycine => NADP+ + CO2 + AMP + 2 H2O + Diphosphate + 4-Methyl-5-(2-phosphoethyl)-thiazole + IscS sulfur acceptor protein  (cytosol)
   Genes: ECBD_1154 and ECBD_4040 and ECBD_4043 and ECBD_3238 and ECBD_4041

48. thiamine-phosphate diphosphorylase, EC 2.5.1.3
   2-Methyl-4-amino-5-hydroxymethylpyrimidine diphosphate + 4-Methyl-5-(2-phosphoethyl)-thiazole + H+ => Diphosphate + Thiamin monophosphate  (cytosol)
   Genes: ECBD_4039

49. thiamine-phosphate kinase, EC 2.7.4.16
   ATP + Thiamin monophosphate => ADP + Thiamine diphosphate  (cytosol)
   Genes: ECBD_3244

50. thiamin pyrophosphatase, EC 3.6.1, 3.6.1.-, 3.6.1.15
   Thiamine diphosphate + H2O => Phosphate + Thiamin monophosphate + H+  (cytosol)
   Genes: ECBD_2465

51. ThDP adenylyl transferase, EC 2.7.7
   ADP + Thiamine diphosphate + H+ => Phosphate + adenosine thiamine triphosphate  (cytosol)

52. ISC Cysteine desulfuration
   L-Cysteine + IscS sulfur acceptor protein => L-Alanine + IscS with bound sulfur  (cytosol)
   Genes: ECBD_1154

53. 8-amino-7-oxononanoate synthase, EC 2.3.1.47
   L-Alanine + Pimeloyl-[acyl-carrier protein] => 8-Amino-7-oxononanoate + CO2 + acyl carrier protein  (cytosol)
   Genes: ECBD_2847

54. adenosylmethionine-8-amino-7-oxononanoate transaminase, EC 2.6.1.62
   S-Adenosyl-L-methionine + 8-Amino-7-oxononanoate <=> S-Adenosyl-4-methylthio-2-oxobutanoate + 7,8-Diaminononanoate  (cytosol)
   Genes: ECBD_2849

55. dethiobiotin synthase, EC 6.3.3.3
   7,8-Diaminononanoate + CO2 + ATP => ADP + Phosphate + Dethiobiotin + 3 H+  (cytosol)
   Genes: ECBD_2845

56. Biotin synthase
   [2Fe-2S] iron-sulfur cluster + S-Adenosyl-L-methionine + Dethiobiotin => L-Methionine + Biotin + 5'-Deoxyadenosine + H+ + [2Fe-1S] desulfurated iron-sulfur cluster  (cytosol)
   Genes: ECBD_2848

57. ISC [2Fe-2S] regeneration
   IscU scaffold protein + [2Fe-1S] desulfurated iron-sulfur cluster + IscS with bound sulfur => IscU with bound [2Fe-2S] cluster + 4 H+ + IscS sulfur acceptor protein  (cytosol)
   Genes: ECBD_1154 and ECBD_1155

58. ISC [2Fe-2S] Synthesis II
   FADH2 + IscU with bound [2Fe-2S] cluster + 2 Fe2+ + 2 IscS with bound sulfur => 2 IscS sulfur acceptor protein + FAD + 6 H+ + IscU with two bound [2Fe-2S] clusters  (cytosol)
   Genes: ECBD_4235 and ECBD_1154 and ECBD_1155

59. ISC [4Fe-4S] Reduction
   FADH2 + 2 H+ + IscU with two bound [2Fe-2S] clusters => IscU with bound [4Fe-4S] cluster + FAD  (cytosol)
   Genes: ECBD_1155

60. ISC [4Fe-4S] Transfer
   IscU with bound [4Fe-4S] cluster + 4 H+ => [4Fe-4S] iron-sulfur cluster + IscU scaffold protein  (cytosol)
   Genes: ECBD_1156 and ECBD_1155

61. iron-sulfur cluster damage (peroxide, spontaneous)
   2 [4Fe-4S] iron-sulfur cluster + 2 H+ + Hydrogen peroxide => 2 [3Fe-4S] damaged iron-sulfur cluster + 2 Fe3+ + 2 H2O  (cytosol)
   Genes: none (spontaneous)

62. iron-sulfur cluster repair
   [3Fe-4S] damaged iron-sulfur cluster + Fe2+ => [4Fe-4S] iron-sulfur cluster  (cytosol)
   Genes: ECBD_3820

63. iron-sulfur cluster damage (nitrous oxide, spontaneous)
   2 Nitric oxide + 2 [4Fe-4S] iron-sulfur cluster + 2 H+ => 2 [3Fe-4S] damaged iron-sulfur cluster + Nitrous oxide + 2 Fe3+ + H2O  (cytosol)
   Genes: none (spontaneous)

64. Fe(III) reduction
   FADH2 + 2 Fe3+ => 2 Fe2+ + FAD + 2 H+  (cytosol)
   Genes: ECBD_4181

65. Ferrochelatase, EC 4.99.1.1
   Fe2+ + Protoporphyrin => Protoheme + 2 H+  (cytosol)
   Genes: ECBD_3181

66. ISC [2Fe-2S] Synthesis
   FADH2 + IscU scaffold protein + 2 Fe2+ + 2 IscS with bound sulfur => IscU with bound [2Fe-2S] cluster + FAD + 6 H+ + 2 IscS sulfur acceptor protein  (cytosol)
   Genes: ECBD_4235 and ECBD_1154 and ECBD_1155

67. ISC [2Fe-2S] Transfer
   4 H+ + IscU with bound [2Fe-2S] cluster => [2Fe-2S] iron-sulfur cluster + IscU scaffold protein  (cytosol)
   Genes: ECBD_1156 and ECBD_1155

68. SUF [2Fe-2S] Synthesis
   FADH2 + ATP + 2 Fe2+ + SufBCD scaffold complex + H2O + 2 SufSE with bound sulfur => ADP + 2 SufSE sulfur acceptor complex + Phosphate + SufBCD with bound [2Fe-2S] cluster + FAD + 7 H+  (cytosol)
   Genes: ECBD_4235 and ECBD_1962 and ECBD_1963 and ECBD_1964 and ECBD_1966 and ECBD_1965

69. SUF [2Fe-2S] Synthesis II
   FADH2 + 2 Fe2+ + H2O + 2 SufSE with bound sulfur + ATP + SufBCD with bound [2Fe-2S] cluster => ADP + 7 H+ + 2 SufSE sulfur acceptor complex + Phosphate + FAD + SufBCD with two bound [2Fe-2S] clusters  (cytosol)
   Genes: ECBD_4235 and ECBD_1962 and ECBD_1963 and ECBD_1964 and ECBD_1966 and ECBD_1965

70. SUF [4Fe-4S] Reduction
   FADH2 + 2 H+ + SufBCD with two bound [2Fe-2S] clusters => SufBCD with bound [4Fe-4S] cluster + FAD  (cytosol)
   Genes: ECBD_1962 and ECBD_1963 and ECBD_1964

71. SUF Cysteine desulfuration
   L-Cysteine + SufSE sulfur acceptor complex => L-Alanine + SufSE with bound sulfur  (cytosol)
   Genes: ECBD_1966 and ECBD_1965

72. SUF [2Fe-2S] regeneration
   H2O + SufBCD scaffold complex + SufSE with bound sulfur + ATP + [2Fe-1S] desulfurated iron-sulfur cluster => ADP + SufSE sulfur acceptor complex + Phosphate + SufBCD with bound [2Fe-2S] cluster + 5 H+  (cytosol)
   Genes: ECBD_1962 and ECBD_1963 and ECBD_1964 and ECBD_1966 and ECBD_1965

73. sirohydrochlorin ferrochelatase, EC 4.99.1.4
   Fe2+ + sirohydrochlorin => 3 H+ + Siroheme  (cytosol)
   Genes: ECBD_0380

74. Lipoate synthase
   NAD+ + octanoate (protein bound) + 2 S-Adenosyl-L-methionine + [4Fe-4S] iron-sulfur cluster + H+ => 2 5'-Deoxyadenosine + lipoate (protein bound) + 2 Fe2+ + 2 L-Methionine + [2Fe-2S] iron-sulfur cluster + NADH  (cytosol)
   Genes: ECBD_3023

75. 5'-deoxyadenosine nuclosidase
   H2O + 5'-Deoxyadenosine => Adenine + 5'-deoxyribose  (cytosol)
   Genes: ECBD_3459

76. MoaD sulfuration (nadh, assumed)
   MoaD Protein with bound AMP + IscS with bound sulfur + NADH => NAD+ + AMP + MoaD Protein with thiocarboxylate + IscS sulfur acceptor protein  (cytosol)
   Genes: ECBD_1154 and ECBD_2839

77. molybdopterin synthase
   Cu2+ + cyclic pyranopterin monophosphate + 2 MoaD Protein with thiocarboxylate => molybdopterin + 2 MoaD Protein with carboxylate + 5 H+  (cytosol)
   Genes: ECBD_2839 and ECBD_2838

78. molybdopterin synthase sulfurylase
   ATP + MoaD Protein with carboxylate + H+ => Diphosphate + MoaD Protein with bound AMP  (cytosol)
   Genes: ECBD_2797

79. molybdopterin adenylyltransferase, EC 2.7.7.75
   ATP + molybdopterin + H+ => adenylated molybdopterin + Diphosphate  (cytosol)
   Genes: ECBD_3609

80. bis-molybdenum cofactor synthase
   adenylated molybdopterin + molybdenum cofactor => Cu2+ + AMP + bis-molybdenum cofactor  (cytosol)
   Genes: ECBD_2796

81. bis-molybdopterin guanine dinucleotide synthase (single GDP)
   GTP + bis-molybdenum cofactor + H+ => Diphosphate + bis-molybdopterin mono-guanine dinucleotide  (cytosol)
   Genes: ECBD_4173 or (ECBD_4173 and ECBD_4174)

82. bis-molybdopterin guanine dinucleotide synthase
   GTP + bis-molybdopterin mono-guanine dinucleotide + H+ => Diphosphate + bis-molybdopterin guanine dinucleotide  (cytosol)
   Genes: ECBD_4173 or (ECBD_4173 and ECBD_4174)

83. tungsten bispterin cofactor synthase
   adenylated molybdopterin + tungsten binding cofactor => tungsten bispterin cofactor + Cu2+ + AMP  (cytosol)
   Genes: ECBD_2796

84. tungsten bispterin guanine dinucleotide synthase (single GDP)
   tungsten bispterin cofactor + GTP + H+ => tungsten bispterin cofactor mono-guanine dinucleotide + Diphosphate  (cytosol)
   Genes: ECBD_4173 or (ECBD_4173 and ECBD_4174)

85. tungsten bispterin guanine dinucleotide synthase
   GTP + tungsten bispterin cofactor mono-guanine dinucleotide + H+ => tungsten bispterin cofactor guanine dinucleotide + Diphosphate  (cytosol)
   Genes: ECBD_4173 or (ECBD_4173 and ECBD_4174)

86. molybdenum cofactor synthase
   adenylated molybdopterin + Molybdate + 2 H+ => Cu2+ + AMP + H2O + molybdenum cofactor  (cytosol)
   Genes: ECBD_2796

87. molybdopterin cytidine dinucleotide synthase
   CTP + H+ + molybdenum cofactor => molybdopterin cytosine dinucleotide + Diphosphate  (cytosol)
   Genes: ECBD_0860

88. molybdopterin guanine dinucleotide synthase
   GTP + H+ + molybdenum cofactor => molybdopterin guanine dinucleotide + Diphosphate  (cytosol)
   Genes: ECBD_4173 or (ECBD_4173 and ECBD_4174)

89. tungsten pterin cofactor synthase
   adenylated molybdopterin + tungstate + 2 H+ => Cu2+ + AMP + H2O + tungsten binding cofactor  (cytosol)
   Genes: ECBD_2796

90. thiazole phosphate synthesis
   L-Tyrosine + L-Cysteine + ATP + 1-deoxy-D-xylulose 5-phosphate => Diphosphate + 4-Hydroxy-benzyl-alcohol + L-Alanine + CO2 + AMP + H2O + 4-Methyl-5-(2-phosphoethyl)-thiazole + H+  (cytosol)
   Genes: ECBD_1154 and ECBD_4040 and (ECBD_4043 and ECBD_4042) and ECBD_3238 and ECBD_4041

91. gamma-glutamylcysteine synthetase, EC 6.3.2.2
   L-Cysteine + ATP + L-Glutamate => ADP + gamma-L-Glutamyl-L-cysteine + Phosphate + H+  (cytosol)
   Genes: ECBD_1032

92. glutathione synthetase, EC 6.3.2.3
   ATP + gamma-L-Glutamyl-L-cysteine + Glycine => ADP + H+ + Phosphate + Reduced glutathione  (cytosol)
   Genes: ECBD_0793

93. formaldehyde glutathione ligase (spontaneous), EC 4.4.1.22
   Formaldehyde + Reduced glutathione <=> hydroxymethylglutathione  (cytosol)
   Genes: none (spontaneous)

94. formaldehyde dehydrogenase, EC 1.1.1, 1.1.1.284
   NAD+ + hydroxymethylglutathione <=> S-Formylglutathione + NADH + H+  (cytosol)
   Genes: ECBD_3301

95. S-Formylglutathione hydralase, EC 3.1.2.12
   H2O + S-Formylglutathione => Formate + Reduced glutathione + H+  (cytosol)
   Genes: ECBD_1504 or ECBD_3302

96. glutathione oxidoreductase, EC 1.8.1.7
   NADPH + Oxidized glutathione + H+ <=> NADP+ + 2 Reduced glutathione  (cytosol)
   Genes: ECBD_0241

97. Glutamyl-tRNA synthetase, EC 6.1.1, 6.1.1.17, 6.1.1.24
   L-Glutamate + tRNA (Glu) + ATP => Diphosphate + AMP + L-Glutamyl-tRNA(Glu)  (cytosol)
   Genes: ECBD_1276

98. glutamyl-tRNA reductase, EC 1.2.1.70
   NADPH + H+ + L-Glutamyl-tRNA(Glu) => L-Glutamate 1-semialdehyde + NADP+ + tRNA (Glu)  (cytosol)
   Genes: ECBD_2411

99. glutamate-1-semialdehyde aminotransferase, EC 5.4.3.8
   L-Glutamate 1-semialdehyde <=> 5-Amino-4-oxopentanoate  (cytosol)
   Genes: ECBD_3464

100. porphobilinogen synthase, EC 4.2.1.24
   2 5-Amino-4-oxopentanoate => 2 H2O + Porphobilinogen + H+  (cytosol)
   Genes: ECBD_3292

101. hydroxymethylbilane synthase, EC 2.5.1.61, 4.3.1.8
   H2O + 4 Porphobilinogen => Hydroxymethylbilane + 4 Ammonium  (cytosol)
   Genes: ECBD_4237

102. uroporphyrinogen-III synthase, EC 4.2.1.75
   Hydroxymethylbilane => Uroporphyrinogen III + H2O  (cytosol)
   Genes: ECBD_4238

103. uroporphyrinogen methyltransferase, EC 2.1.1.107
   2 S-Adenosyl-L-methionine + Uroporphyrinogen III => dihydrosirohydrochlorin + 2 S-Adenosyl-L-homocysteine + H+  (cytosol)
   Genes: ECBD_4239 or ECBD_0380

104. sirohydrochlorin dehydrogenase (NAD), EC 1.3.1.76
   dihydrosirohydrochlorin + NAD+ => sirohydrochlorin + NADH + H+  (cytosol)
   Genes: ECBD_0380

105. Sirohydrochlorin cobaltochelatase, EC 4.99.1.3
   dihydrosirohydrochlorin + Co2+ => Cobalt-precorrin-2 + 2 H+  (cytosol)
   Genes: ECBD_0380

106. uroporphyrinogen decarboxylase (uroporphyrinogen III), EC 4.1.1.37
   Uroporphyrinogen III + 4 H+ => 4 CO2 + Coproporphyrinogen III  (cytosol)
   Genes: ECBD_4035

107. coproporphyrinogen oxidase (O2 required), EC 1.3.3.3
   O2 + 2 H+ + Coproporphyrinogen III => Protoporphyrinogen IX + 2 CO2 + 2 H2O  (cytosol)
   Genes: ECBD_1246

Subsystem: Cofactor and Prosthetic Group Biosynthesis